Pathway: Nitrogen cycle - Acanthamoeba castellanii
KEGG pathway acan01310
Organism: Acanthamoeba castellanii (Eukaryotes > Protists > Amoebozoa > Acanthamoeba)
The steps and any description are KEGG's general ones. This genome's genes are matched to them by orthology.
Class: Pathway map

[Reactions]
- Nitrate => Nitrite. Nitrite + NADP+ + H2O <=> Nitrate + NADPH + H+ (R00796, EC 1.7.1.2, 1.7.1.3). Catalysed by nitrate reductase (NAD(P)H): ACA1_054310.
